Fructose and mannose metabolism in Bacillus anthracis str. Ames
Subsystem of KBase model GCF_000007845.1, a genome-scale metabolic model of Bacillus anthracis str. Ames. It holds 4 reactions and 3 genes.
The model file names no subsystems; reactions are grouped by the subsystem or pathway that their identifiers have in BiGG, VMH, KEGG or MetaCyc, so a group may be only a fragment of its pathway.

reaction | equation | compartment | EC | gene rule | PMID
ATP:D-fructose-1-phosphate 6-phosphotransferase | ATP + D-fructose-1-phosphate <=> ADP + H+ + D-fructose-1,6-bisphosphate | cytosol | 2.7.1.56 | BA_3847 | -
D-Fructose 1-phosphate D-glyceraldehyde-3-phosphate-lyase | D-fructose-1-phosphate <=> Glycerone-phosphate + D-Glyceraldehyde | cytosol | 4.1.2.13 | BA_5580 | -
D-Mannose 6-phosphate 1,6-phosphomutase | D-mannose-6-phosphate <=> D-Mannose1-phosphate | cytosol | 5.4.2.8 | BA_4491 | -
GTP:alpha-D-mannose-1-phosphate guanylyltransferase | GTP + D-Mannose1-phosphate <=> PPi + GDP-mannose | cytosol | 2.7.7.13 | BA_4491 | -

Genes: BA_4491, BA_3847, BA_5580